One subsystem of Bifidobacterium_bifidum (ChildrenGutMicrobialGEMs), a genome-scale metabolic model of Bifidobacterium bifidum: 20 reactions.

1. Fe(II):oxygen oxidoreductase, EC 1.16.3.1
   4 H+ + O2 + 4 Fe2+ <-> 2 H2O + 4 fe3  (cyrosol)

2. ATP:cobinamide Cobeta-adenosyltransferase, EC 2.5.1.17
   ATP + Cobinamide -> Triphosphate + Adenosyl cobinamide  (cyrosol)
   Genes: unknown gene

3. Adenosyl cobinamide kinase, EC 2.7.1.156
   ATP + Adenosyl cobinamide -> H+ + ADP + Adenosyl cobinamide phosphate  (cyrosol)
   Genes: unknown gene

4. Adenosyl cobinamide phosphate guanyltransferase, EC 2.7.7.62
   H+ + GTP + Adenosyl cobinamide phosphate -> PPi + Adenosylcobinamide-GDP  (cyrosol)
   Genes: unknown gene

5. Adenosylcobalamin 5'-phosphate synthase, EC 2.7.8.26
   Adenosylcobinamide-GDP + alpha-Ribazole -> GMP + Calomide  (cyrosol)
   Genes: unknown gene

6. Nicotinate-nucleotide:dimethylbenzimidazole, EC 2.4.2.21
   Nicotinate ribonucleotide + Dimethylbenzimidazole -> H+ + Niacin + alpha-Ribazole 5'-phosphate  (cyrosol)
   Genes: unknown gene

7. alpha-ribazole 5-phosphate phosphatase, EC 3.1.3.73
   H2O + alpha-Ribazole 5'-phosphate -> H+ + Phosphate + alpha-Ribazole  (cyrosol)
   Genes: unknown gene

8. L-Glutamate:tRNA(Glu) ligase (AMP-forming), EC 6.1.1.17
   H+ + ATP + L-Glutamate + tRNA-Glu -> PPi + AMP + L-Glutamyl-tRNA-Glu  (cyrosol)

9. L-glutamate-semialdehyde: NADP+, EC 1.2.1.70
   H+ + NADPH + L-Glutamyl-tRNA-Glu -> NADP + tRNA-Glu + L-Glutamate1-semialdehyde  (cyrosol)
   Genes: unknown gene

10. (S)-4-Amino-5-oxopentanoate 4,5-aminomutase, EC 5.4.3.8
   L-Glutamate1-semialdehyde -> 5-Aminolevulinate  (cyrosol)
   Genes: unknown gene

11. 5-Aminolevulinate hydro-lyase(adding 5-aminolevulinate and, EC 4.2.1.24
   2 5-Aminolevulinate -> H+ + 2 H2O + Porphobilinogen  (cyrosol)
   Genes: unknown gene

12. Porphobilinogen ammonia-lyase (polymerizing), EC 2.5.1.61
   H2O + 4 Porphobilinogen -> 4 NH3 + Hydroxymethylbilane  (cyrosol)
   Genes: unknown gene

13. Hydroxymethylbilane hydro-lyase(cyclizing), EC 4.2.1.75
   Hydroxymethylbilane -> H2O + UroporphyrinogenIII  (cyrosol)
   Genes: unknown gene

14. Uroporphyrinogen-III carboxy-lyase, EC 4.1.1.37
   4 H+ + UroporphyrinogenIII -> 4 CO2 + CoproporphyrinogenIII  (cyrosol)
   Genes: unknown gene

15. Coproporphyrinogen:oxygen oxidoreductase(decarboxylating), EC 1.3.3.3
   2 H+ + O2 + CoproporphyrinogenIII <-> 2 CO2 + 2 H2O + ProtoporphyrinogenIX  (cyrosol)

16. Protoporphyrinogen-IX:oxygen oxidoreductase, EC 1.3.3.4
   3 O2 + 2 ProtoporphyrinogenIX -> 6 H2O + 2 Protoporphyrin  (cyrosol)
   Genes: unknown gene

17. Protoporphyrin ferro-lyase, EC 4.99.1.1
   Fe2+ + Protoporphyrin -> 2 H+ + Heme  (cyrosol)
   Genes: unknown gene

18. S-Adenosyl-L-methionine:uroporphyrin-III C-methyltransferase, EC 2.1.1.107
   2 S-Adenosyl-L-methionine + UroporphyrinogenIII -> 2 H+ + 2 S-Adenosyl-homocysteine + Precorrin 2  (cyrosol)
   Genes: unknown gene

19. S-Adenosyl-L-methionine:uroporphyrin-III C-methyltransferase, EC 1.3.1.76
   NAD + Precorrin 2 -> H+ + NADH + Sirohydrochlorin  (cyrosol)
   Genes: unknown gene

20. S-Adenosyl-L-methionine:uroporphyrin-III C-methyltransferase, EC 4.99.1.4
   Fe2+ + Sirohydrochlorin -> 2 H+ + Siroheme  (cyrosol)
   Genes: unknown gene

Subsystem: Porphyrin and chlorophyll metabolism